AGORA2 Enterococcus faecium TX0133C: Glycine, serine, alanine, and threonine metabolism
Organism: Enterococcus faecium TX0133C
10 reactions and 19 genes.

reaction | equation | compartment | EC | gene rule | PMID
aspartate-semialdehyde dehydrogenase | L-Aspartate 4-semialdehyde + NADP+ + phosphate <=> 4-Phospho-L-aspartate + H+ + NADPH | cytosol | 1.2.1.11 | 749525.3.396_2.peg | -
aspartate kinase | L-aspartate + ATP <=> 4-Phospho-L-aspartate + ADP | cytosol | 2.7.2.4 | 749525.3.397.peg | -
choline dehydrogenase | Choline + NAD+ => betaine aldehyde + H+ + NADH | cytosol | 1.1.1.-, 1.1.1.1 | E6A31_RS07060 [WP_002296645.1] or HMPREF9527_RS11695 or E6A31_RS07065 [WP_002321677.1] or WP_002287572.1 or E6A31_RS00955 [WP_002294206.1] or E6A31_RS02965 [WP_002287048.1] or E6A31_RS13330 [WP_002288131.1] or HMPREF9527_RS06860 | -
L-Serine hydro-lyase (adding homocysteine) | Hydrogen sulfide + L-serine => L-cysteine + H2O | cytosol | - | HMPREF9527_RS01880 | -
glycine cleavage complex | S-Aminomethyldihydrolipoylprotein + 5,6,7,8-Tetrahydrofolate => Dihydrolipolprotein + 5,10-Methylenetetrahydrofolate + Ammonium | cytosol | 2.1.2.10 | (unknown gene and HMPREF9527_RS06585) or (WP_002288010.1 or HMPREF9527_RS01365) | -
glycine-cleavage complex | Dihydrolipolprotein + NAD+ => H+ + Lipoylprotein + NADH | cytosol | 1.8.1.4 | E6A31_RS02345 [WP_002286745.1] or (unknown gene and HMPREF9527_RS06585) or unknown genes and HMPREF9527_RS06585) | -
Glycine Hydroxymethyltransferase, Reversible | L-serine + 5,6,7,8-Tetrahydrofolate <=> Glycine + H2O + 5,10-Methylenetetrahydrofolate | cytosol | 2.1.2.1 | 749525.3.1397.peg | -
glycine C-acetyltransferase | Acetyl-CoA + Glycine <=> L-2-amino-3-oxobutanoic acid + CoA | cytosol | 2.3.1.29 | 749525.3.1157_4.peg | -
3-Phospho-D-glycerateNAD+ 2-oxidoreductase | 3-Phospho-D-glycerate + NAD+ <=> 3-phosphonatooxypyruvate(3-) + H+ + NADH | cytosol | 1.1.1.95 | 749525.3.874.peg | -
L-threonine dehydrogenase | NAD+ + L-threonine => L-2-amino-3-oxobutanoic acid + H+ + NADH | cytosol | 1.1.1.103 | 749525.3.1158.peg | -